Primary bile acid biosynthesis in an organism or community that the file does not name
Subsystem of S11_minglc_871_04-11-2021 (andreas-wagner-uzh/community-assembly-2022), a genome-scale metabolic model of an organism or community that the file does not name. It holds 4 reactions.
The model file names no subsystems; reactions are grouped by the subsystem or pathway that their identifiers have in BiGG, VMH, KEGG or MetaCyc, so a group may be only a fragment of its pathway.

reaction | equation | compartment | EC | gene rule | PMID
R08758 | 5beta-Cholestane-3alpha,7alpha,26-triol -> 2 H+ + 3alpha,7alpha-Dihydroxy-5beta-cholestan-26-al | cytosol | - | - | -
Taurocholate amidohydrolase | H2O + Taurocholate -> taur + Cholate | cytosol | - | - | -
Cholate:CoA ligase (AMP-forming) | ATP + CoA + Cholate <-> PPi + AMP + Choloyl-CoA | cytosol | - | - | -
cholest-5-ene-3beta,7alpha-diol:NAD+ 3-oxidoreductase | NAD + 7alpha-Hydroxycholesterol -> NADH + H+ + 7alpha-Hydroxycholest-4-en-3-one | cytosol | - | - | -